A KEGG organism pathway
Organism: Porphyromonas asaccharolytica (Prokaryotes > Bacteria > Bacteroidota > Porphyromonas) (part 3 of 4)
The steps and any description are KEGG's general ones. This genome's genes are matched to them by orthology.

[Reaction sequence 36]
Step 3: Quinolinate <=> Nicotinate D-ribonucleotide. Nicotinate D-ribonucleotide + Diphosphate + CO2 <=> Quinolinate + 5-Phospho-alpha-D-ribose 1-diphosphate (R03348, EC 2.4.2.19). Catalysed by nicotinate-nucleotide pyrophosphorylase (carboxylating): Poras_0265.
Step 4: Nicotinate D-ribonucleotide <=> Deamino-NAD+. ATP + Nicotinate D-ribonucleotide <=> Diphosphate + Deamino-NAD+ (R03005, EC 2.7.7.18). Catalysed by nicotinate-nucleotide adenylyltransferase: Poras_0603.
Step 5: Deamino-NAD+ <=> NAD+. ATP + Deamino-NAD+ + L-Glutamine + H2O <=> AMP + Diphosphate + NAD+ + L-Glutamate (R00257, EC 6.3.5.1). Catalysed by NAD+ synthase (glutamine-hydrolysing): Poras_0025.

[Reaction sequence 37 (genes listed for only part of it)]
Step 1: D-Erythrose 4-phosphate <=> 4-Phospho-D-erythronate. Reaction R01825. No gene is listed for this step.
Step 2: 4-Phospho-D-erythronate <=> 2-Oxo-3-hydroxy-4-phosphobutanoate. 4-Phospho-D-erythronate + NAD+ <=> 2-Oxo-3-hydroxy-4-phosphobutanoate + NADH + H+ (R04210, EC 1.1.1.290). Catalysed by erythronate-4-phosphate dehydrogenase: Poras_1717.
Step 3: 2-Oxo-3-hydroxy-4-phosphobutanoate <=> O-Phospho-4-hydroxy-L-threonine. O-Phospho-4-hydroxy-L-threonine + 2-Oxoglutarate <=> 2-Oxo-3-hydroxy-4-phosphobutanoate + L-Glutamate (R05085, EC 2.6.1.52). Catalysed by phosphoserine aminotransferase: Poras_1303.
Step 4: O-Phospho-4-hydroxy-L-threonine <=> 2-Amino-3-oxo-4-phosphonooxybutyrate. Reaction R05681. No gene is listed for this step.
Step 5: 2-Amino-3-oxo-4-phosphonooxybutyrate <=> 3-Amino-2-oxopropyl phosphate. Reaction R07406. No gene is listed for this step.
Step 6: 3-Amino-2-oxopropyl phosphate <=> Pyridoxine phosphate. 3-Amino-2-oxopropyl phosphate + 1-Deoxy-D-xylulose 5-phosphate <=> Pyridoxine phosphate + Orthophosphate + 2 H2O (R05838, EC 2.6.99.2). Catalysed by pyridoxine 5-phosphate synthase: Poras_0478.
Step 7: Pyridoxine phosphate <=> Pyridoxal phosphate. Pyridoxine phosphate + Oxygen <=> Hydrogen peroxide + Pyridoxal phosphate (R00278, EC 1.4.3.5). Catalysed by pyridoxamine 5'-phosphate oxidase: Poras_1607.

[Reaction sequence 38]
Step 1: Dimethylallyl diphosphate + Isopentenyl diphosphate <=> Geranyl diphosphate. Dimethylallyl diphosphate + Isopentenyl diphosphate <=> Diphosphate + Geranyl diphosphate (R01658, EC 2.5.1.1). Catalysed by geranylgeranyl diphosphate synthase, type II: Poras_1561.
Step 2: Geranyl diphosphate + Isopentenyl diphosphate <=> trans,trans-Farnesyl diphosphate. Geranyl diphosphate + Isopentenyl diphosphate <=> Diphosphate + trans,trans-Farnesyl diphosphate (R02003, EC 2.5.1.10). Catalysed by geranylgeranyl diphosphate synthase, type II: Poras_1561.
Step 3: trans,trans-Farnesyl diphosphate + Isopentenyl diphosphate <=> Geranylgeranyl diphosphate. trans,trans-Farnesyl diphosphate + Isopentenyl diphosphate <=> Diphosphate + Geranylgeranyl diphosphate (R02061, EC 2.5.1.29). Catalysed by geranylgeranyl diphosphate synthase, type II: Poras_1561.

[Reaction sequence 39 (genes listed for only part of it)]
Step 1: IMP <=> N6-(1,2-Dicarboxyethyl)-AMP. GTP + IMP + L-Aspartate <=> GDP + Orthophosphate + N6-(1,2-Dicarboxyethyl)-AMP (R01135, EC 6.3.4.4). Catalysed by adenylosuccinate synthase: Poras_1565.
Step 2: N6-(1,2-Dicarboxyethyl)-AMP <=> AMP. N6-(1,2-Dicarboxyethyl)-AMP <=> Fumarate + AMP (R01083, EC 4.3.2.2). Catalysed by adenylosuccinate lyase: Poras_1311.
Step 3: AMP <=> ADP. ATP + AMP <=> 2 ADP (R00127, EC 2.7.4.3). Catalysed by adenylate kinase: Poras_0489.
Step 4: ADP <=> ATP. Reaction R00331. No gene is listed for this step.

[Reaction sequence 40 (genes listed for only part of it)]
Step 1: UMP <=> UDP. ATP + UMP <=> ADP + UDP (R00158, EC 2.7.4.22). Catalysed by uridylate kinase: Poras_0885.
Step 2: UDP <=> UTP. Reaction R00156. No gene is listed for this step.
Step 3: UTP <=> CTP. ATP + UTP + Ammonia <=> ADP + Orthophosphate + CTP (R00571, EC 6.3.4.2). Catalysed by CTP synthase: Poras_1094. Alternatively: ATP + UTP + L-Glutamine + H2O <=> ADP + Orthophosphate + CTP + L-Glutamate (R00573, EC 6.3.4.2). Catalysed by CTP synthase: Poras_1094.
Step 4: CTP <=> CDP. Reaction R00570. No gene is listed for this step.

[Reaction sequence 41 (genes listed for only part of it)]
Step 1: Acetyl-CoA <=> Malonyl-CoA. Reaction R00742. No gene is listed for this step.
Step 2: Malonyl-CoA <=> Malonyl-[acyl-carrier protein]. Malonyl-CoA + Acyl-carrier protein <=> CoA + Malonyl-[acyl-carrier protein] (R01626, EC 2.3.1.39). Catalysed by [acyl-carrier-protein] S-malonyltransferase: Poras_1691.
Step 3: From the substrate of step 1: Acetyl-CoA <=> Acetyl-[acyl-carrier protein]. Reaction R01624. No gene is listed for this step.
Step 4: Acetyl-[acyl-carrier protein] + Malonyl-[acyl-carrier protein] <=> Acetoacetyl-[acp]. Reaction R04355 (Poras_0302), as in step 1 of reaction sequence 1.
  Alternative to steps 3-4: Acetyl-CoA + Malonyl-[acyl-carrier protein] <=> Acetoacetyl-[acp]. Acetyl-CoA + Malonyl-[acyl-carrier protein] <=> Acetoacetyl-[acp] + CoA + CO2 (R10707, EC 2.3.1.180). Catalysed by 3-oxoacyl-[acyl-carrier-protein] synthase III: Poras_1344.

[Reaction sequence 42 (genes listed for only part of it)]
Step 1: L-Methionine <=> S-Adenosyl-L-methionine. Orthophosphate + Diphosphate + S-Adenosyl-L-methionine <=> ATP + L-Methionine + H2O (R00177, EC 2.5.1.6). Catalysed by S-adenosylmethionine synthetase: Poras_1130.
Step 2: S-Adenosyl-L-methionine <=> S-Adenosyl-L-homocysteine. Reaction R10404. No gene is listed for this step.
Step 3: S-Adenosyl-L-homocysteine <=> S-Ribosyl-L-homocysteine. S-Adenosyl-L-homocysteine + H2O <=> S-Ribosyl-L-homocysteine + Adenine (R00194, EC 3.2.2.9). Catalysed by adenosylhomocysteine nucleosidase: Poras_1288.
Step 4: S-Ribosyl-L-homocysteine <=> L-Homocysteine. S-Ribosyl-L-homocysteine <=> (S)-4,5-Dihydroxypentane-2,3-dione + L-Homocysteine (R01291, EC 4.4.1.21). Catalysed by S-ribosylhomocysteine lyase: Poras_0081.
Step 5: L-Homocysteine <=> L-Cystathionine. Reaction R10305. No gene is listed for this step.
Step 6: L-Cystathionine <=> L-Cysteine. Reaction R01001. No gene is listed for this step.

[Reaction sequence 43 (genes listed for only part of it)]
Step 1: 5-(2-Hydroxyethyl)-4-methylthiazole <=> 4-Methyl-5-(2-phosphooxyethyl)thiazole. Reaction R04448. No gene is listed for this step.
Step 2: New starting compound: 4-Amino-5-hydroxymethyl-2-methylpyrimidine <=> 4-Amino-2-methyl-5-(phosphooxymethyl)pyrimidine. ATP + 4-Amino-5-hydroxymethyl-2-methylpyrimidine <=> ADP + 4-Amino-2-methyl-5-(phosphooxymethyl)pyrimidine (R03471, EC 2.7.1.49). Catalysed by hydroxymethylpyrimidine kinase / phosphomethylpyrimidine kinase / thiamine-phosphate diphosphorylase: Poras_0998.
Step 3: 4-Amino-2-methyl-5-(phosphooxymethyl)pyrimidine <=> 4-Amino-5-hydroxymethyl-2-methylpyrimidine diphosphate. Reaction R04509 (Poras_0998), as in step 7 of reaction sequence 31.
Step 4: 4-Amino-5-hydroxymethyl-2-methylpyrimidine diphosphate + 4-Methyl-5-(2-phosphooxyethyl)thiazole <=> Thiamin monophosphate. 4-Amino-5-hydroxymethyl-2-methylpyrimidine diphosphate + 4-Methyl-5-(2-phosphooxyethyl)thiazole <=> Diphosphate + Thiamin monophosphate (R03223, EC 2.5.1.3). Catalysed by hydroxymethylpyrimidine kinase / phosphomethylpyrimidine kinase / thiamine-phosphate diphosphorylase: Poras_0998.

[Reaction sequence 44 (genes listed for only part of it)]
Step 1: UDP-N-acetyl-alpha-D-glucosamine <=> UDP-N-acetyl-2-amino-2-deoxy-D-glucuronate. Reaction R00421. No gene is listed for this step.
Step 2: UDP-N-acetyl-2-amino-2-deoxy-D-glucuronate <=> UDP-2-acetamido-2-deoxy-alpha-D-ribo-hex-3-uluronate. UDP-N-acetyl-2-amino-2-deoxy-D-glucuronate + NAD+ <=> UDP-2-acetamido-2-deoxy-alpha-D-ribo-hex-3-uluronate + NADH + H+ (R10140, EC 1.1.1.335). Catalysed by UDP-N-acetyl-2-amino-2-deoxyglucuronate dehydrogenase: Poras_0234.
Step 3: UDP-2-acetamido-2-deoxy-alpha-D-ribo-hex-3-uluronate <=> UDP-2-acetamido-3-amino-2,3-dideoxy-alpha-D-glucuronate. UDP-2-acetamido-2-deoxy-alpha-D-ribo-hex-3-uluronate + L-Glutamate <=> UDP-2-acetamido-3-amino-2,3-dideoxy-alpha-D-glucuronate + 2-Oxoglutarate (R10141, EC 2.6.1.98). Catalysed by UDP-2-acetamido-2-deoxy-ribo-hexuluronate aminotransferase: Poras_0235.
Step 4: UDP-2-acetamido-3-amino-2,3-dideoxy-alpha-D-glucuronate <=> UDP-2,3-diacetamido-2,3-dideoxy-alpha-D-glucuronate. Acetyl-CoA + UDP-2-acetamido-3-amino-2,3-dideoxy-alpha-D-glucuronate <=> CoA + UDP-2,3-diacetamido-2,3-dideoxy-alpha-D-glucuronate (R10100, EC 2.3.1.201). Catalysed by UDP-2-acetamido-3-amino-2,3-dideoxy-glucuronate N-acetyltransferase: Poras_0002.
Step 5: UDP-2,3-diacetamido-2,3-dideoxy-alpha-D-glucuronate <=> UDP-2,3-diacetamido-2,3-dideoxy-alpha-D-mannuronate. Reaction R09600. No gene is listed for this step.

[Reaction sequence 45 (genes listed for only part of it)]
Step 1: Propanoyl-CoA <=> (S)-Methylmalonyl-CoA. Reaction R01859. No gene is listed for this step.
Step 2: (S)-Methylmalonyl-CoA <=> (R)-Methylmalonyl-CoA. (R)-Methylmalonyl-CoA <=> (S)-Methylmalonyl-CoA (R02765, EC 5.1.99.1). Catalysed by methylmalonyl-CoA/ethylmalonyl-CoA epimerase: Poras_0123.
Step 3: (R)-Methylmalonyl-CoA <=> Succinyl-CoA (R00833, EC 5.4.99.2). Catalysed by methylmalonyl-CoA mutase: Poras_0524, Poras_0525.

[Reaction sequence 46]
Step 1: Starch <=> D-Glucose 1-phosphate. Starch + Orthophosphate <=> Amylose + D-Glucose 1-phosphate (R02111, EC 2.4.1.1). Catalysed by glycogen phosphorylase: Poras_0588; 4-alpha-glucanotransferase: Poras_0973.
Step 2: D-Glucose 1-phosphate <=> D-Glucose 6-phosphate (R08639, EC 5.4.2.2). Catalysed by phosphoglucomutase: Poras_1330.

[Reaction sequence 47 (genes listed for only part of it)]
Step 1: GMP <=> Guanosine. GMP + H2O <=> Guanosine + Orthophosphate (R01227, EC 3.1.3.5). Catalysed by 5'/3'-nucleotidase: Poras_0221; 5'-nucleotidase / UDP-sugar diphosphatase: Poras_1249.
Step 2: Guanosine <=> Guanine. Guanosine + Orthophosphate <=> Guanine + alpha-D-Ribose 1-phosphate (R02147, EC 2.4.2.1). Catalysed by purine-nucleoside phosphorylase: Poras_0750.
Step 3: Guanine <=> Xanthine. Reaction R01676. No gene is listed for this step.
Step 4: Xanthine <=> Urate. Reaction R02103 or R02107. No gene is listed for this step.

[Further reactions]
  Hexanoyl-CoA <=> trans-Hex-2-enoyl-CoA. Hexanoyl-CoA + FAD <=> trans-Hex-2-enoyl-CoA + FADH2 (R04751, EC 1.3.8.1). Catalysed by butyryl-CoA dehydrogenase: Poras_0582.
  Butanoyl-CoA <=> Crotonoyl-CoA. Butanoyl-CoA + FAD <=> FADH2 + Crotonoyl-CoA (R01175, EC 1.3.8.1). Catalysed by butyryl-CoA dehydrogenase: Poras_0582.
  Crotonoyl-CoA <=> (S)-3-Hydroxybutanoyl-CoA. (S)-3-Hydroxybutanoyl-CoA <=> Crotonoyl-CoA + H2O (R03026, EC 4.2.1.150). Catalysed by short-chain-enoyl-CoA hydratase: Poras_0585.
  Succinyl-CoA <=> Succinate semialdehyde. Succinyl-CoA + NADPH + H+ <=> Succinate semialdehyde + NADP+ + CoA (R09280, EC 1.2.1.76). Catalysed by succinate-semialdehyde dehydrogenase: Poras_0443.
  4-Hydroxybutyryl-CoA <=> Crotonoyl-CoA. 4-Hydroxybutyryl-CoA <=> Crotonoyl-CoA + H2O (R10782, EC 4.2.1.120). Catalysed by 4-hydroxybutyryl-CoA dehydratase / vinylacetyl-CoA-Delta-isomerase: Poras_0448.
  (2S)-Ethylmalonyl-CoA <=> (2R)-Ethylmalonyl-CoA (R09979, EC 5.1.99.1). Catalysed by methylmalonyl-CoA/ethylmalonyl-CoA epimerase: Poras_0123.
  2-Oxoglutarate <=> L-Glutamate. L-Glutamate + NADP+ + H2O <=> 2-Oxoglutarate + Ammonia + NADPH + H+ (R00248, EC 1.4.1.13, 1.4.1.4). Catalysed by glutamate dehydrogenase (NADP+): Poras_1337; glutamate synthase (NADPH) small chain: Poras_1176.
  L-Glutamate <=> L-threo-3-Methylaspartate. L-threo-3-Methylaspartate <=> L-Glutamate (R00262, EC 5.4.99.1). Catalysed by methylaspartate mutase sigma subunit: Poras_1167; methylaspartate mutase epsilon subunit: Poras_1169.
  L-threo-3-Methylaspartate <=> Mesaconate. L-threo-3-Methylaspartate <=> Mesaconate + Ammonia (R03696, EC 4.3.1.2). Catalysed by methylaspartate ammonia-lyase: Poras_1170.
  D-Erythrose 4-phosphate + Glycerone phosphate <=> Sedoheptulose 1,7-bisphosphate. Sedoheptulose 1,7-bisphosphate <=> Glycerone phosphate + D-Erythrose 4-phosphate (R01829, EC 4.1.2.13). Catalysed by fructose-bisphosphate aldolase, class I: Poras_1181.
  5'-Methylthioadenosine <=> 5-Methylthio-D-ribose. 5'-Methylthioadenosine + H2O <=> Adenine + 5-Methylthio-D-ribose (R01401, EC 3.2.2.9). Catalysed by adenosylhomocysteine nucleosidase: Poras_1288.
  Sirohydrochlorin <=> Cobalt-sirohydrochlorin. Sirohydrochlorin + Cobalt ion <=> Cobalt-sirohydrochlorin + 2 H+ (R05807, EC 4.99.1.3). Catalysed by sirohydrochlorin cobaltochelatase: Poras_0007, Poras_0017.
  Cobalt-sirohydrochlorin <=> Cobalt-factor III. Cobalt-sirohydrochlorin + S-Adenosyl-L-methionine <=> Cobalt-factor III + S-Adenosyl-L-homocysteine (R05808, EC 2.1.1.151). Catalysed by precorrin-2/cobalt-factor-2 C20-methyltransferase: Poras_0010.
  Cobalt-precorrin 5B <=> Cobalt-precorrin 6. Cobalt-precorrin 5B + S-Adenosyl-L-methionine <=> Cobalt-precorrin 6 + S-Adenosyl-L-homocysteine (R07773, EC 2.1.1.195). Catalysed by cobalt-precorrin-5B (C1)-methyltransferase: Poras_0019.
  Cobalt-dihydro-precorrin 6 <=> Cobalt-precorrin 7. Cobalt-dihydro-precorrin 6 + S-Adenosyl-L-methionine <=> Cobalt-precorrin 7 + S-Adenosyl-L-homocysteine + CO2 (R07774, EC 2.1.1.196). Catalysed by precorrin-6B C5,15-methyltransferase / cobalt-precorrin-6B C5,C15-methyltransferase: Poras_0012.
  Cobalt-precorrin 7 <=> Cobalt-precorrin 8. Cobalt-precorrin 7 + S-Adenosyl-L-methionine <=> Cobalt-precorrin 8 + S-Adenosyl-L-homocysteine (R07775, EC 2.1.1.289). Catalysed by precorrin-6B C5,15-methyltransferase / cobalt-precorrin-6B C5,C15-methyltransferase: Poras_0012.
  Cobyrinate <=> Cob(II)yrinate a,c diamide. Cobyrinate + 2 L-Glutamine + 2 ATP + 2 H2O <=> Cob(II)yrinate a,c diamide + 2 L-Glutamate + 2 ADP + 2 Orthophosphate (R05815, EC 6.3.5.11). Catalysed by cobyrinic acid a,c-diamide synthase: Poras_0018.
  (S)-3-Methyl-2-oxopentanoic acid <=> L-Isoleucine. L-Isoleucine + 2-Oxoglutarate <=> (S)-3-Methyl-2-oxopentanoic acid + L-Glutamate (R02199, EC 2.6.1.42). Catalysed by branched-chain amino acid aminotransferase: Poras_0417.
  Precorrin 2 <=> Precorrin 3A. S-Adenosyl-L-methionine + Precorrin 2 <=> S-Adenosyl-L-homocysteine + Precorrin 3A + H+ (R03948, EC 2.1.1.130). Catalysed by precorrin-2/cobalt-factor-2 C20-methyltransferase: Poras_0010.
  Precorrin 6Y <=> Precorrin 8X. 2 S-Adenosyl-L-methionine + Precorrin 6Y <=> 2 S-Adenosyl-L-homocysteine + Precorrin 8X + CO2 (R05149, EC 2.1.1.132). Catalysed by precorrin-6B C5,15-methyltransferase / cobalt-precorrin-6B C5,C15-methyltransferase: Poras_0012.
  Hydrogenobyrinate <=> Hydrogenobyrinate a,c diamide. Hydrogenobyrinate + 2 L-Glutamine + 2 ATP + 2 H2O <=> Hydrogenobyrinate a,c diamide + 2 Orthophosphate + 2 L-Glutamate + 2 ADP (R05224, EC 6.3.5.9). Catalysed by cobyrinic acid a,c-diamide synthase: Poras_0018.
  Hydrogenobyrinate a,c diamide <=> Cob(II)yrinate a,c diamide. Hydrogenobyrinate a,c diamide + Cobalt ion + ATP + H2O <=> Cob(II)yrinate a,c diamide + Orthophosphate + ADP + H+ (R05227, EC 6.6.1.2). Catalysed by cobaltochelatase CobN: Poras_1194.
  L-Glutamate <=> L-Glutamyl-tRNA(Glu). tRNA(Glu) + L-Glutamate + ATP <=> L-Glutamyl-tRNA(Glu) + Diphosphate + AMP (R05578, EC 6.1.1.17). Catalysed by glutamyl-tRNA synthetase: Poras_1510.
  Hydroxymethylbilane <=> Uroporphyrinogen III. Hydroxymethylbilane <=> Uroporphyrinogen III + H2O (R03165, EC 4.2.1.75). Catalysed by uroporphyrinogen-III synthase: Poras_0546.
  Protoporphyrinogen IX <=> Protoporphyrin. Protoporphyrinogen IX + 3 Oxygen <=> Protoporphyrin + 3 Hydrogen peroxide (R03222, EC 1.3.3.4). Catalysed by protoporphyrinogen/coproporphyrinogen III oxidase: Poras_0214.
  Protoporphyrin <=> Heme. Protoporphyrin + Fe2+ <=> Heme + 2 H+ (R00310, EC 4.98.1.1). Catalysed by protoporphyrin/coproporphyrin ferrochelatase: Poras_1429.
  Uridine <=> alpha-D-Ribose 1-phosphate. Uridine + Orthophosphate <=> Uracil + alpha-D-Ribose 1-phosphate (R01876, EC 2.4.2.3). Catalysed by uridine phosphorylase: Poras_1665.
  2-Methoxy-6-all-trans-polyprenyl-1,4-benzoquinol <=> 5-Methoxy-2-methyl-3-(all-trans-polyprenyl)benzene-1,4-diol. S-Adenosyl-L-methionine + 2-Methoxy-6-all-trans-polyprenyl-1,4-benzoquinol <=> S-Adenosyl-L-homocysteine + 5-Methoxy-2-methyl-3-(all-trans-polyprenyl)benzene-1,4-diol (R09737, EC 2.1.1.201). Catalysed by demethylmenaquinone methyltransferase / 2-methoxy-6-polyprenyl-1,4-benzoquinol methylase: Poras_0177.
  UDP-glucose <=> UDP-glucuronate. UDP-glucose + H2O + 2 NAD+ <=> UDP-glucuronate + 2 NADH + 2 H+ (R00286, EC 1.1.1.22). Catalysed by UDPglucose 6-dehydrogenase: Poras_0965, Poras_1343.
  (3S)-3-Hydroxyadipyl-CoA <=> 3-Oxoadipyl-CoA. (3S)-3-Hydroxyadipyl-CoA + NAD+ <=> 3-Oxoadipyl-CoA + NADH + H+ (R06941, EC 1.1.1.157). Catalysed by 3-hydroxybutyryl-CoA dehydrogenase: Poras_0586, Poras_1652.
  Coproporphyrinogen III <=> Coproporphyrin III. Coproporphyrinogen III + 3 Oxygen <=> Coproporphyrin III + 3 Hydrogen peroxide (R04178, EC 1.3.3.15). Catalysed by protoporphyrinogen/coproporphyrinogen III oxidase: Poras_0214.
  Coproporphyrin III <=> Fe-coproporphyrin III. Fe-coproporphyrin III + 2 H+ <=> Coproporphyrin III + Fe2+ (R11329, EC 4.99.1.9). Catalysed by protoporphyrin/coproporphyrin ferrochelatase: Poras_1429.
  ADP <=> dADP. dADP + Thioredoxin disulfide + H2O <=> Thioredoxin + ADP (R02017, EC 1.17.4.1). Catalysed by ribonucleoside-diphosphate reductase alpha chain: Poras_1236.
  GDP <=> dGDP. dGDP + Thioredoxin disulfide + H2O <=> GDP + Thioredoxin (R02019, EC 1.17.4.1). Catalysed by ribonucleoside-diphosphate reductase alpha chain: Poras_1236.
  CDP <=> dCDP. dCDP + Thioredoxin disulfide + H2O <=> Thioredoxin + CDP (R02024, EC 1.17.4.1). Catalysed by ribonucleoside-diphosphate reductase alpha chain: Poras_1236.
  UDP <=> dUDP. dUDP + Thioredoxin disulfide + H2O <=> Thioredoxin + UDP (R02018, EC 1.17.4.1). Catalysed by ribonucleoside-diphosphate reductase alpha chain: Poras_1236.
  L-Leucine <=> 4-Methyl-2-oxopentanoate. L-Leucine + 2-Oxoglutarate <=> 4-Methyl-2-oxopentanoate + L-Glutamate (R01090, EC 2.6.1.42). Catalysed by branched-chain amino acid aminotransferase: Poras_0417.
  Anthraniloyl-CoA <=> 2-Methylquinolin-4-ol. Anthraniloyl-CoA + 2 Malonyl-CoA <=> 2-Methylquinolin-4-ol + 3 CO2 + 3 CoA (R12049, EC 2.3.1.-). Catalysed by acyl carrier protein: Poras_0301.
  IMP <=> Inosine. IMP + H2O <=> Inosine + Orthophosphate (R01126, EC 3.1.3.5). Catalysed by 5'/3'-nucleotidase: Poras_0221; 5'-nucleotidase / UDP-sugar diphosphatase: Poras_1249.
  AMP <=> Adenosine. AMP + H2O <=> Adenosine + Orthophosphate (R00183, EC 3.1.3.5). Catalysed by 5'/3'-nucleotidase: Poras_0221; 5'-nucleotidase / UDP-sugar diphosphatase: Poras_1249.
  Inosine <=> Hypoxanthine. Inosine + Orthophosphate <=> Hypoxanthine + alpha-D-Ribose 1-phosphate (R01863, EC 2.4.2.1). Catalysed by purine-nucleoside phosphorylase: Poras_0750.
  Thiamin monophosphate <=> Thiamine. Thiamin monophosphate + H2O <=> Thiamine + Orthophosphate (R02135, EC 3.1.3.1, 3.1.3.100). Catalysed by alkaline phosphatase: Poras_1701; ribosome biogenesis GTPase / thiamine phosphate phosphatase: Poras_0883.
  ADP-glucose <=> Amylose. ADP-glucose + Amylose <=> ADP + Amylose (R02421, EC 2.4.1.21). Catalysed by starch synthase: Poras_0511.
  Amylose <=> Starch (R02110, EC 2.4.1.18). Catalysed by 1,4-alpha-glucan branching enzyme: Poras_0535.
  7,8-Dihydroneopterin 3'-triphosphate <=> 6-Pyruvoyltetrahydropterin. 7,8-Dihydroneopterin 3'-triphosphate <=> 6-Pyruvoyltetrahydropterin + Triphosphate (R04286, EC 4.2.3.12). Catalysed by 6-pyruvoyltetrahydropterin/6-carboxytetrahydropterin synthase: Poras_1677.
  dUTP <=> dUMP. dUTP + H2O <=> dUMP + Diphosphate (R02100, EC 3.6.1.23). Catalysed by dUTP diphosphatase: Poras_1413.
  dUMP <=> dTMP. dUMP + 5,10-Methylenetetrahydrofolate <=> Dihydrofolate + dTMP (R02101, EC 2.1.1.45). Catalysed by thymidylate synthase: Poras_1612.
  UDP-N-acetyl-alpha-D-glucosamine <=> UDP-N-acetyl-3-(1-carboxyvinyl)-D-glucosamine. Phosphoenolpyruvate + UDP-N-acetyl-alpha-D-glucosamine <=> UDP-N-acetyl-3-(1-carboxyvinyl)-D-glucosamine + Orthophosphate (R00660, EC 2.5.1.7). Catalysed by UDP-N-acetylglucosamine 1-carboxyvinyltransferase: Poras_1487.
  UDP-N-acetyl-3-(1-carboxyvinyl)-D-glucosamine <=> UDP-N-acetylmuramate. UDP-N-acetylmuramate + NAD+ <=> UDP-N-acetyl-3-(1-carboxyvinyl)-D-glucosamine + NADH + H+ (R03191, EC 1.3.1.98). Catalysed by UDP-N-acetylmuramate dehydrogenase: Poras_1206.
  UDP-N-acetyl-3-(1-carboxyvinyl)-D-glucosamine <=> UDP-N-acetylmuramate. UDP-N-acetylmuramate + NADP+ <=> UDP-N-acetyl-3-(1-carboxyvinyl)-D-glucosamine + NADPH + H+ (R03192, EC 1.3.1.98). Catalysed by UDP-N-acetylmuramate dehydrogenase: Poras_1206.
  (2R)-O-Phospho-3-sulfolactate <=> (2R)-3-Sulfolactate. (2R)-O-Phospho-3-sulfolactate + H2O <=> (2R)-3-Sulfolactate + Orthophosphate (R05789, EC 3.1.3.71). Catalysed by 2-phosphosulfolactate phosphatase: Poras_1226.
  (2R)-3-Sulfolactate <=> 3-Sulfopyruvate. (2R)-3-Sulfolactate + NAD+ <=> 3-Sulfopyruvate + NADH + H+ (R07136, EC 1.1.1.37). Catalysed by malate dehydrogenase: Poras_0700.
  Propanoyl-CoA <=> Propenoyl-CoA. Electron-transferring flavoprotein + Propanoyl-CoA <=> Reduced electron-transferring flavoprotein + Propenoyl-CoA (R04432, EC 1.3.8.1). Catalysed by butyryl-CoA dehydrogenase: Poras_0582.
  L-Serine <=> Pyruvate. L-Serine <=> Pyruvate + Ammonia (R00220, EC 4.3.1.17). Catalysed by L-serine dehydratase: Poras_0059.
  8-Amino-7-(carboxyamino)nonanoate <=> Dethiobiotin. 8-Amino-7-(carboxyamino)nonanoate + ATP <=> Dethiobiotin + ADP + Orthophosphate (R12934, EC 6.3.3.3). Catalysed by dethiobiotin synthetase: Poras_1123.
  L-Arginine <=> Agmatine. L-Arginine <=> Agmatine + CO2 (R00566, EC 4.1.1.19). Catalysed by arginine decarboxylase: Poras_1244.
  UDP-alpha-D-galactose <=> UDP-glucose. UDP-glucose <=> UDP-alpha-D-galactose (R00291, EC 5.1.3.2). Catalysed by UDP-glucose 4-epimerase: Poras_1409.
  1-Acyl-sn-glycerol 3-phosphate <=> Phosphatidate. Phosphatidate + CoA <=> 1-Acyl-sn-glycerol 3-phosphate + Acyl-CoA (R02241, EC 2.3.1.51). Catalysed by 1-acyl-sn-glycerol-3-phosphate acyltransferase: Poras_1461.
  Chorismate <=> Prephenate (R01715, EC 5.4.99.5). Catalysed by chorismate mutase: Poras_0932.
  alpha-D-Glucose 6-phosphate <=> D-Glucose 1-phosphate. D-Glucose 1-phosphate <=> alpha-D-Glucose 6-phosphate (R00959, EC 5.4.2.2). Catalysed by phosphoglucomutase: Poras_1330.
  Hexadecanoic acid <=> Palmitoyl-CoA. ATP + Hexadecanoic acid + CoA <=> AMP + Palmitoyl-CoA + Diphosphate (R01280, EC 6.2.1.3). Catalysed by long-chain-fatty-acid---CoA ligase: Poras_0328, Poras_1716.
  D-Ribose 5-phosphate <=> 5-Phospho-alpha-D-ribose 1-diphosphate. ATP + D-Ribose 5-phosphate <=> AMP + 5-Phospho-alpha-D-ribose 1-diphosphate (R01049, EC 2.7.6.1). Catalysed by ribose-phosphate pyrophosphokinase: Poras_0855.
  2-Oxoadipate <=> Glutaryl-CoA. 2-Oxoadipate + CoA + NAD+ <=> Glutaryl-CoA + CO2 + NADH + H+ (R01933, EC 1.2.1.-). Catalysed by dihydrolipoyl dehydrogenase: Poras_1362.
  Malonyl-[acyl-carrier protein] + Hexadecanoyl-[acp] <=> 3-Oxostearoyl-[acp]. Hexadecanoyl-[acp] + Malonyl-[acyl-carrier protein] <=> 3-Oxostearoyl-[acp] + Acyl-carrier protein + CO2 (R07762, EC 2.3.1.179). Catalysed by 3-oxoacyl-[acyl-carrier-protein] synthase II: Poras_0302.
  3-Oxostearoyl-[acp] <=> (3R)-3-Hydroxyoctadecanoyl-[acyl-carrier protein]. 3-Oxostearoyl-[acp] + NADPH + H+ <=> (3R)-3-Hydroxyoctadecanoyl-[acyl-carrier protein] + NADP+ (R07763, EC 1.1.1.100). Catalysed by 3-oxoacyl-[acyl-carrier protein] reductase: Poras_1696.
  (2E)-Octadecenoyl-[acp] <=> Octadecanoyl-[acyl-carrier protein]. (2E)-Octadecenoyl-[acp] + NADH + H+ <=> Octadecanoyl-[acyl-carrier protein] + NAD+ (R07765, EC 1.3.1.9). Catalysed by enoyl-[acyl-carrier protein] reductase II: Poras_1300.
  Acetoacetyl-CoA <=> (S)-3-Hydroxybutanoyl-CoA. (S)-3-Hydroxybutanoyl-CoA + NADP+ <=> Acetoacetyl-CoA + NADPH + H+ (R01976, EC 1.1.1.157). Catalysed by 3-hydroxybutyryl-CoA dehydrogenase: Poras_0586, Poras_1652.
  Propanoyl-CoA <=> Propanoyl phosphate. Propanoyl-CoA + Orthophosphate <=> Propanoyl phosphate + CoA (R00921, EC 2.3.1.8). Catalysed by phosphate acetyltransferase: Poras_1714.
  Fumarate <=> L-Aspartate. L-Aspartate <=> Fumarate + Ammonia (R00490, EC 4.3.1.1). Catalysed by aspartate ammonia-lyase: Poras_1685.
  L-Glutamate <=> L-Glutamine. L-Glutamine + H2O <=> L-Glutamate + Ammonia (R00256, EC 6.3.5.5). Catalysed by carbamoyl-phosphate synthase large subunit: Poras_1090; carbamoyl-phosphate synthase small subunit: Poras_1091.
  L-Glutamate <=> D-Glutamate (R00260, EC 5.1.1.3). Catalysed by glutamate racemase: Poras_1658.
  2-Oxoglutarate <=> L-Glutamate. 2 L-Glutamate + NADP+ <=> L-Glutamine + 2-Oxoglutarate + NADPH + H+ (R00114, EC 1.4.1.13). Catalysed by glutamate synthase (NADPH) small chain: Poras_1176.
  Ammonia <=> Hydroxylamine. Ammonia + NAD+ + H2O <=> Hydroxylamine + NADH + H+ (R00143, EC 1.7.99.1). Catalysed by hydroxylamine reductase: Poras_0467.
  D-Alanine <=> D-Alanyl-D-alanine. ATP + 2 D-Alanine <=> ADP + Orthophosphate + D-Alanyl-D-alanine (R01150, EC 6.3.2.4). Catalysed by D-alanine-D-alanine ligase: Poras_0775.
  Methylglyoxal <=> Hydroxyacetone. Methylglyoxal + NADPH + H+ <=> Hydroxyacetone + NADP+ (R02528, EC 1.1.1.-). Catalysed by NADP-dependent alcohol dehydrogenase: Poras_1340.
  Oxaloacetate <=> L-Aspartate. L-Aspartate + H2O + Oxygen <=> Oxaloacetate + Ammonia + Hydrogen peroxide (R00357, EC 1.4.3.16). Catalysed by L-aspartate oxidase: Poras_0264.
  Oxaloacetate <=> Pyruvate. Oxaloacetate + 2 Sodium cation <=> Pyruvate + CO2 + 2 Sodium cation (R12212, EC 7.2.4.2). Catalysed by carboxybiotin decarboxylase: Poras_0889.
  L-Threonine O-3-phosphate <=> D-1-Aminopropan-2-ol O-phosphate. L-Threonine O-3-phosphate <=> D-1-Aminopropan-2-ol O-phosphate + CO2 (R06530, EC 4.1.1.81). Catalysed by threonine-phosphate decarboxylase: Poras_0196, Poras_0661.
  2-Oxoglutarate <=> Succinyl-CoA. 2-Oxoglutarate + CoA + NAD+ <=> Succinyl-CoA + CO2 + NADH + H+ (R08549, EC 1.2.1.105). Catalysed by dihydrolipoyl dehydrogenase: Poras_1362.
  5'-Methylthioadenosine <=> 5'-S-Methyl-5'-thioinosine. 5'-Methylthioadenosine + H2O <=> 5'-S-Methyl-5'-thioinosine + Ammonia (R09660, EC 3.5.4.31). Catalysed by 5-methylthioadenosine/S-adenosylhomocysteine deaminase: Poras_0749.
  4-Hydroxybutanoic acid <=> Succinate semialdehyde. 4-Hydroxybutanoic acid + NAD+ <=> Succinate semialdehyde + NADH + H+ (R01644, EC 1.1.1.61). Catalysed by 4-hydroxybutyrate dehydrogenase: Poras_0444.
  4-Hydroxybutanoic acid <=> 4-Hydroxybutyryl-CoA. 4-Hydroxybutanoic acid + Acetyl-CoA <=> 4-Hydroxybutyryl-CoA + Acetate (R05336, EC 2.8.3.-). Catalysed by 4-hydroxybutyrate CoA-transferase: Poras_0445.
  2-Methylpropanoyl-CoA <=> 2-Methylprop-2-enoyl-CoA. 2-Methylpropanoyl-CoA + Acceptor <=> 2-Methylprop-2-enoyl-CoA + Reduced acceptor (R02661, EC 1.3.8.1). Catalysed by butyryl-CoA dehydrogenase: Poras_0582.
  GTP <=> Guanosine 3'-diphosphate 5'-triphosphate. ATP + GTP <=> AMP + Guanosine 3'-diphosphate 5'-triphosphate (R00429, EC 2.7.6.5). Catalysed by GTP diphosphokinase / guanosine-3',5'-bis(diphosphate) 3'-diphosphatase: Poras_0930, Poras_1122.
  Guanosine 3'-diphosphate 5'-triphosphate <=> Guanosine 3',5'-bis(diphosphate). Guanosine 3'-diphosphate 5'-triphosphate + H2O <=> Guanosine 3',5'-bis(diphosphate) + Orthophosphate (R03409, EC 3.6.1.11, 3.6.1.40). Catalysed by exopolyphosphatase / guanosine-5'-triphosphate,3'-diphosphate pyrophosphatase: Poras_1341.
  Guanosine 3',5'-bis(diphosphate) <=> GDP. Guanosine 3',5'-bis(diphosphate) + H2O <=> GDP + Diphosphate (R00336, EC 3.1.7.2). Catalysed by GTP diphosphokinase / guanosine-3',5'-bis(diphosphate) 3'-diphosphatase: Poras_0930, Poras_1122.
  Guanine <=> GMP. GMP + Diphosphate <=> Guanine + 5-Phospho-alpha-D-ribose 1-diphosphate (R01229, EC 2.4.2.8). Catalysed by hypoxanthine phosphoribosyltransferase: Poras_0488.
  Xanthine <=> Xanthosine 5'-phosphate. Xanthosine 5'-phosphate + Diphosphate <=> Xanthine + 5-Phospho-alpha-D-ribose 1-diphosphate (R02142, EC 2.4.2.8). Catalysed by hypoxanthine phosphoribosyltransferase: Poras_0488.
  Xanthosine 5'-phosphate <=> Xanthosine. Xanthosine 5'-phosphate + H2O <=> Xanthosine + Orthophosphate (R02719, EC 3.1.3.5). Catalysed by 5'/3'-nucleotidase: Poras_0221; 5'-nucleotidase / UDP-sugar diphosphatase: Poras_1249.
  Xanthosine <=> Xanthine. Xanthosine + Orthophosphate <=> Xanthine + alpha-D-Ribose 1-phosphate (R02297, EC 2.4.2.1). Catalysed by purine-nucleoside phosphorylase: Poras_0750.
  dGTP <=> dGMP. dGTP + H2O <=> dGMP + Diphosphate (R01855, EC 3.6.1.-). Catalysed by XTP/dITP diphosphohydrolase: Poras_1445.
  dGTP <=> Deoxyguanosine. dGTP + H2O <=> Deoxyguanosine + Triphosphate (R01856, EC 3.1.5.1). Catalysed by dGTPase: Poras_0096.
  Deoxyguanosine <=> dGMP. dGMP + H2O <=> Deoxyguanosine + Orthophosphate (R01968, EC 3.1.3.5). Catalysed by 5'/3'-nucleotidase: Poras_0221; 5'-nucleotidase / UDP-sugar diphosphatase: Poras_1249.
  Deoxyguanosine <=> Guanine. Deoxyguanosine + Orthophosphate <=> Guanine + 2-Deoxy-D-ribose 1-phosphate (R01969, EC 2.4.2.1). Catalysed by purine-nucleoside phosphorylase: Poras_0750.
  GTP <=> dGTP. GTP + Formate <=> dGTP + CO2 + H2O (R11633, EC 1.1.98.6). Catalysed by ribonucleoside-triphosphate reductase (formate): Poras_1404.
  Dihydrofolate <=> Folate. Dihydrofolate + NAD+ <=> Folate + NADH + H+ (R02235, EC 1.5.1.3). Catalysed by dihydrofolate reductase: Poras_0766.
  Folate <=> Tetrahydrofolate. Tetrahydrofolate + 2 NAD+ <=> Folate + 2 NADH + 2 H+ (R00937, EC 1.5.1.3). Catalysed by dihydrofolate reductase: Poras_0766.
  Tetrahydrofolate <=> Folinic acid. Folinic acid + L-Glutamate <=> Tetrahydrofolate + N-Formyl-L-glutamate (R03189, EC 2.1.2.5). Catalysed by glutamate formiminotransferase / 5-formyltetrahydrofolate cyclo-ligase: Poras_1353.
  Folinic acid <=> 5,10-Methenyltetrahydrofolate. ATP + Folinic acid + H+ <=> ADP + Orthophosphate + 5,10-Methenyltetrahydrofolate (R02301, EC 6.3.3.2). Catalysed by glutamate formiminotransferase / 5-formyltetrahydrofolate cyclo-ligase: Poras_1353; 5-formyltetrahydrofolate cyclo-ligase: Poras_0501.
  Tetrahydrofolate <=> 10-Formyltetrahydrofolate. L-Methionyl-tRNA + 10-Formyltetrahydrofolate <=> Tetrahydrofolate + N-Formylmethionyl-tRNA (R03940, EC 2.1.2.9). Catalysed by methionyl-tRNA formyltransferase: Poras_1421.
  Tetrahydrofolate <=> 5,10-Methenyltetrahydrofolate. 5'-Phosphoribosylglycinamide + 5,10-Methenyltetrahydrofolate + H2O <=> 5'-Phosphoribosyl-N-formylglycinamide + Tetrahydrofolate (R04326, EC 2.1.2.2). Catalysed by phosphoribosylglycinamide formyltransferase 1: Poras_0300.

Name of this pathway: Metabolic pathways - Porphyromonas asaccharolytica
KEGG pathway pah01100
